# Steroid degradation - Alteromonas sp. I4
KEGG pathway alto00984
Organism: Alteromonas sp. I4 (Prokaryotes > Bacteria > other Gammaproteobacteria > Alteromonas)
Projected from a reference pathway through KEGG orthologs, so not all of it need apply to this organism.
Only part of this genome's gene assignments is listed here.
Class: Metabolism > Xenobiotics biodegradation and metabolism

Reactions
  3-[(3aS,4S,5R,7aS)-5-Hydroxy-7a-methyl-1-oxooctahydro-1H-inden-4-yl]-3-oxopropanoyl-CoA => Acetyl-CoA + (3aS,4S,5R,7aS)-5-Hydroxy-7a-methyl-1-oxooctahydro-1H-indene-4-carboxyl-CoA. 3-[(3aS,4S,5R,7aS)-5-Hydroxy-7a-methyl-1-oxooctahydro-1H-inden-4-yl]-3-oxopropanoyl-CoA + CoA <=> (3aS,4S,5R,7aS)-5-Hydroxy-7a-methyl-1-oxooctahydro-1H-indene-4-carboxyl-CoA + Acetyl-CoA (R13479, EC 2.3.1.16). Catalysed by acetyl-CoA acyltransferase: AltI4_09980.
  9-Carboxy-6-methyl-3,7-dioxononanoyl-CoA => Acetyl-CoA + 7-Carboxy-4-methyl-5-oxoheptanoyl-CoA. 9-Carboxy-6-methyl-3,7-dioxononanoyl-CoA + CoA <=> 7-Carboxy-4-methyl-5-oxoheptanoyl-CoA + Acetyl-CoA (R13483, EC 2.3.1.16). Catalysed by acetyl-CoA acyltransferase: AltI4_09980.
  (25R)-3-Oxocholest-4-en-26-oyl-CoA <=> (25S)-3-Oxocholest-4-en-26-oyl-CoA (R13462, EC 5.1.99.4). Catalysed by alpha-methylacyl-CoA racemase: AltI4_26540, AMACR (AltI4_44760).
  3,24-Dioxocholest-4-en-26-oyl-CoA => Propanoyl-CoA + 3-Oxochol-4-en-24-oyl-CoA. 3,24-Dioxocholest-4-en-26-oyl-CoA + CoA <=> 3-Oxochol-4-en-24-oyl-CoA + Propanoyl-CoA (R13467, EC 2.3.1.16). Catalysed by acetyl-CoA acyltransferase: AltI4_09980.
  3,22-Dioxochol-4-en-24-oyl-CoA => Acetyl-CoA + 3-Oxopregnene-20-carboxyl-CoA. 3,22-Dioxochol-4-en-24-oyl-CoA + CoA <=> 3-Oxopregnene-20-carboxyl-CoA + Acetyl-CoA (R13471, EC 2.3.1.16). Catalysed by acetyl-CoA acyltransferase: AltI4_09980.
